arsenate detoxification I in an organism or community that the file does not name
Subsystem of B_wexlerae (DriesClose/Validation-PaRMMoSaHN), a genome-scale metabolic model of an organism or community that the file does not name. It holds 3 reactions and 39 genes.

- H2O + ATP => Phosphate + H+ + ADP in the cytosol. ATP phosphohydrolase (protein-secreting) (EC 7.1.2.2, 3.6.3.14), encoded by ((KMAKEL_06600 or KMAKEL_11590) and (KMAKEL_06610 or KMAKEL_09005 or KMAKEL_11580)) or KMAKEL_00360 or KMAKEL_00365 or KMAKEL_01785 or KMAKEL_03635 or KMAKEL_03825 or KMAKEL_05075 or KMAKEL_05205 or KMAKEL_10605 or KMAKEL_10610 or KMAKEL_11285 or KMAKEL_11385 or KMAKEL_12725 or KMAKEL_14050 or KMAKEL_14275 or KMAKEL_14280 or KMAKEL_17835 or KMAKEL_17840 or KMAKEL_17950 or KMAKEL_18135 or KMAKEL_18150 or KMAKEL_18790 or KMAKEL_18795 or KMAKEL_19670.
- H2O [cytosol] + ATP [cytosol] + Phosphate [extracellular space] => 2 Phosphate [cytosol] + H+ [cytosol] + ADP [cytosol]. phosphate-transporting ATPase (EC 3.6.3.27, 3.A.1.7.-, 7.3.2.1), encoded by KMAKEL_01785 or KMAKEL_05075 or KMAKEL_11285 or KMAKEL_11385 or KMAKEL_12725 or KMAKEL_15705 or KMAKEL_18150.
- H2O [cytosol] + ATP [cytosol] + fe3 [extracellular space] => Phosphate [cytosol] + H+ [cytosol] + ADP [cytosol] + fe3 [cytosol]. ATP phosphohydrolase (ferric-ion-transporting) (EC 3.6.3.30, 7.2.2.e), encoded by KMAKEL_03635 or KMAKEL_04600 or KMAKEL_04605 or KMAKEL_06105 or KMAKEL_10785 or KMAKEL_12395 or KMAKEL_13390 or KMAKEL_14280 or KMAKEL_16890 or KMAKEL_18150 or KMAKEL_20490 or KMAKEL_20540 or KMAKEL_20545.